One subsystem of Leptolyngbya_sp.O-77 (paromita98/RECONSTRUCTION-OF-GENOME-SCALE-METABOLIC-MODEL), a genome-scale metabolic model of an organism or community that the file does not name: 51 reactions and 19 genes.

reaction | equation | compartment | EC | gene rule | PMID
ATP:D-glucose 6-phosphotransferase | D-Glucose + ATP → H+ + ADP + D-glucose-6-phosphate | cytosol | 2.7.1.1, 2.7.1.2 | NZ_AP017367_1_584197_585234 | -
D-glucose-6-phosphate aldose-ketose-isomerase | D-glucose-6-phosphate ⇌ D-fructose-6-phosphate | cytosol | 5.3.1.9 | NZ_AP017367_1_1253270_1251738 | -
beta-D-Glucose 6-phosphate ketol-isomerase | beta-D-Glucose 6-phosphate ⇌ D-fructose-6-phosphate | cytosol | 5.3.1.9 | NZ_AP017367_1_1253270_1251738 | -
D-glucose-6-phosphate:NADP+ 1-oxidoreductase | NADP + D-glucose-6-phosphate ⇌ H+ + NADPH + 6-phospho-D-glucono-1-5-lactone | cytosol | 1.1.1.49 | NZ_AP017367_1_2868334_2867045 | -
beta-D-Glucose-6-phosphate:NADP+ 1-oxoreductase | NADP + beta-D-Glucose 6-phosphate ⇌ H+ + NADPH + 6-phospho-D-glucono-1-5-lactone | cytosol | 1.1.1.49 | NZ_AP017367_1_2868334_2867045 | -
D-glucose-6-phosphate:NADP+ 1-oxidoreductase | NADP + 6-O-phosphonato-alpha-D-glucopyranose ⇌ H+ + NADPH + 6-phospho-D-glucono-1-5-lactone | cytosol | 1.1.1.49 | NZ_AP017367_1_2868334_2867045 | -
alpha-D-Glucose 6-phosphate ketol-isomerase | D-glucose-6-phosphate ⇌ beta-D-Glucose 6-phosphate | cytosol | 5.3.1.9 | NZ_AP017367_1_1253270_1251738 | -
2-phospho-D-glycerate hydro-lyase (phosphoenolpyruvate-forming) | 2-Phospho-D-glycerate ⇌ H2O + Phosphoenolpyruvate | cytosol | 4.2.1.11 | NZ_AP017367_1_1406654_1407637 | -
ATP:pyruvate 2-O-phosphotransferase | H+ + ADP + Phosphoenolpyruvate → Pyruvate + ATP | cytosol | 2.7.1.40 | NZ_AP017367_1_1684548_1682818 or NZ_AP017367_1_5405587_5404190 | -
(R)-Lactate:NAD+ oxidoreductase | NAD + D-Lactate ⇌ H+ + Pyruvate + NADH | cytosol | 1.1.1.28 | NZ_AP017367_1_1504691_1503699 | -
GTP:pyruvate 2-O-phosphotransferase | H+ + Phosphoenolpyruvate + GDP → Pyruvate + GTP | cytosol | 2.7.1.40 | NZ_AP017367_1_1684548_1682818 or NZ_AP017367_1_5405587_5404190 | -
CTP:pyruvate 2-O-phosphotransferase | H+ + Phosphoenolpyruvate + CDP → Pyruvate + CTP | cytosol | 2.7.1.40 | NZ_AP017367_1_1684548_1682818 or NZ_AP017367_1_5405587_5404190 | -
UTP:pyruvate 2-O-phosphotransferase | H+ + UDP + Phosphoenolpyruvate → Pyruvate + UTP | cytosol | 2.7.1.40 | NZ_AP017367_1_1684548_1682818 or NZ_AP017367_1_5405587_5404190 | -
ITP:pyruvate 2-O-phosphotransferase | H+ + Phosphoenolpyruvate + IDP → Pyruvate + ITP | cytosol | 2.7.1.40 | NZ_AP017367_1_1684548_1682818 or NZ_AP017367_1_5405587_5404190 | -
dATP:pyruvate 2-O-phosphotransferase | H+ + Phosphoenolpyruvate + dADP → Pyruvate + dATP | cytosol | 2.7.1.40 | NZ_AP017367_1_1684548_1682818 or NZ_AP017367_1_5405587_5404190 | -
dGTP:pyruvate 2-O-phosphotransferase | H+ + Phosphoenolpyruvate + dGDP → Pyruvate + dGTP | cytosol | 2.7.1.40 | NZ_AP017367_1_1684548_1682818 or NZ_AP017367_1_5405587_5404190 | -
NTP:pyruvate O2-phosphotransferase | H+ + Phosphoenolpyruvate + NDP → Pyruvate + NTP | cytosol | 2.7.1.40 | NZ_AP017367_1_1684548_1682818 or NZ_AP017367_1_5405587_5404190 | -
Ethanol:NAD+ oxidoreductase | NAD + Ethanol ⇌ H+ + NADH + Acetaldehyde | cytosol | 1.1.1.1 | NZ_AP017367_1_4647411_4644808 | -
acetaldehyde:NAD+ oxidoreductase (CoA-acetylating) | NAD + CoA + Acetaldehyde ⇌ H+ + NADH + Acetyl-CoA | cytosol | 1.2.1.10 | NZ_AP017367_1_4647429_4644823 | -
acetyl-CoA:phosphate acetyltransferase | Phosphate + Acetyl-CoA ⇌ CoA + Acetylphosphate | cytosol | 2.3.1.8 | NZ_AP017367_1_3553187_3551196 | -
ATP:D-fructose 6-phosphotransferase | ATP + D-Fructose → H+ + ADP + D-fructose-6-phosphate | cytosol | 2.7.1.4 | - | -
Glycerol:NAD+ oxidoreductase | NAD + Glycerol ⇌ H+ + NADH + D-Glyceraldehyde | cytosol | 1.1.1.1 | NZ_AP017367_1_4647411_4644808 | -
butanal:NAD+ oxidoreductase (CoA-acylating) | NAD + CoA + Butanal ⇌ H+ + NADH + Butyryl-CoA | cytosol | 1.2.1.57 | NZ_AP017367_1_4647429_4644829 | -
2,3-bisphospho-D-glycerate 2-phosphohydrolase | H2O + DPG → Phosphate + 2 H+ + 3-Phosphoglycerate | cytosol | 5.4.2.11, 3.1.3.13 | NZ_AP017367_1_5404072_5403413 | -
ATP:3-phospho-D-glycerate 1-phosphotransferase | 3-Phosphoglycerate + ATP ⇌ ADP + 1,3-Bisphospho-D-glycerate | cytosol | 2.7.2.3 | NZ_AP017367_1_3010563_3011777 | -
D-Glyceraldehyde-3-phosphate:NAD+ oxidoreductase(phosphorylating) | Phosphate + NAD + Glyceraldehyde3-phosphate ⇌ H+ + NADH + 1,3-Bisphospho-D-glycerate | cytosol | 1.2.1.12 | NZ_AP017367_1_245737_246747 or NZ_AP017367_1_2917620_2918612 or NZ_AP017367_1_4434917_4433934 | -
2-Phospho-D-glycerate 2,3-phosphomutase | 2-Phospho-D-glycerate ⇌ 3-Phosphoglycerate | cytosol | 5.4.2.12 | NZ_AP017367_1_1991916_1990384 or NZ_AP017367_1_5404072_5403413 | -
D-Ribulose-5-phosphate 3-epimerase | D-Ribulose5-phosphate ⇌ D-Xylulose5-phosphate | cytosol | 5.1.3.1 | NZ_AP017367_1_923663_924346 | -
D-Xylulose 5-phosphate D-glyceraldehyde-3-phosphate-lyase (adding phosphate; acetyl-phosphate-forming) | Phosphate + D-Xylulose5-phosphate → H2O + Acetylphosphate + Glyceraldehyde3-phosphate | cytosol | 4.1.2.9 | NZ_AP017367_1_1866124_1868463 | -
ATP:beta-D-glucose 6-phosphotransferase | beta-D-Glucose + ATP → H+ + ADP + beta-D-Glucose 6-phosphate | cytosol | 2.7.1.1, 2.7.1.2 | NZ_AP017367_1_584197_585234 | -
Retinol:NAD+ oxidoreductase | NAD + Retinol ⇌ H+ + NADH + Retinal | cytosol | 1.1.1.1 | NZ_AP017367_1_4647411_4644808 | -
Propane-1,3-diol:NAD+ 1-oxidoreductase | H+ + NADH + Propanal ⇌ NAD + Optal | cytosol | 1.1.1.1 | NZ_AP017367_1_4647411_4644808 | -
Phenylethylalcohol:NAD+ oxidoreductase | NAD + 2-phenylethanol ⇌ H+ + NADH + alpha-Tolualdehyde | cytosol | 1.1.1.1 | NZ_AP017367_1_4647411_4644808 | -
3-Phospho-D-erythronate hydro-lyase | 3-Phospho-D-erythronate ⇌ H2O + Phosphoenol-4-deoxy-3-tetrulosonate | cytosol | 4.2.1.11 | NZ_AP017367_1_1406654_1407637 | -
4-Hydroxyphenylethanol:NAD+ oxidoreductase | NAD + Tyrosol ⇌ H+ + NADH + 4-Hydroxyphenylacetaldehyde | cytosol | 1.1.1.1 | NZ_AP017367_1_4647411_4644808 | -
rxn03282 | NAD + 5beta-Cholestane-3alpha,7alpha,26-triol ⇌ H+ + NADH + 3alpha,7alpha-Dihydroxy-5beta-cholestan-26-al | cytosol | 1.1.1.1 | NZ_AP017367_1_4647411_4644808 | -
3,4-Dihydroxyphenylethyleneglycol:NAD+ oxidoreductase | NAD + 3,4-Dihydroxyphenylethyleneglycol ⇌ H+ + NADH + 3,4-Dihydroxymandelaldehyde | cytosol | 1.1.1.1 | NZ_AP017367_1_4647411_4644808 | -
3-Methylbutanol:NAD(P) oxidoreductase | NAD + Isoamyl alcohol ⇌ H+ + NADH + 3-Methylbutanal | cytosol | 1.1.1.1 | NZ_AP017367_1_4647411_4644808 | -
1-hydroxymethylnaphthalene:NAD+ oxidoreductase | NAD + 1-Naphthalenemethanol ⇌ H+ + NADH + 1-Naphthaldehyde | cytosol | 1.1.1.1 | NZ_AP017367_1_4647411_4644808 | -
(2-naphthyl)methanol:NAD+ oxidoreductase | NAD + (2-Naphthyl)methanol ⇌ H+ + NADH + 2-Naphthaldehyde | cytosol | 1.1.1.1 | NZ_AP017367_1_4647411_4644808 | -
Trichloroethanol:NAD+ oxidoreductase | H+ + NADH + Chloral hydrate → H2O + NAD + Trichloroethanol | cytosol | 1.1.1.1 | NZ_AP017367_1_4647411_4644808 | -
alcophosphamide:NAD+ oxidoreductase | H+ + NADH + Aldophosphamide ⇌ NAD + Alcophosphamide | cytosol | 1.1.1.1 | NZ_AP017367_1_4647411_4644808 | -
2-phenyl-1,3-propanediol monocarbamate:NAD+ oxidoreductase | NAD + 2-Phenyl-1,3-propanediol monocarbamate ⇌ H+ + NADH + 3-Carbamoyl-2-phenylpropionaldehyde | cytosol | 1.1.1.1 | NZ_AP017367_1_4647411_4644808 | -
4-hydroxy-5-phenyltetrahydro-1,3-oxazin-2-one:NAD+ oxidoreductase | NAD + 4-Hydroxy-5-phenyltetrahydro-1,3-oxazin-2-one ⇌ H+ + NADH + 5-Phenyl-1,3-oxazinane-2,4-dione | cytosol | 1.1.1.1 | NZ_AP017367_1_4647411_4644808 | -
trans-3-Chloro-2-propene-1-ol:NAD+ oxidoreductase | NAD + trans-3-Chloro-2-propene-1-ol ⇌ H+ + NADH + 3-Chloroallyl aldehyde | cytosol | 1.1.1.1 | NZ_AP017367_1_4647411_4644808 | -
cis-3-Chloro-2-propene-1-ol:NAD+ oxidoreductase | NAD + cis-3-Chloro-2-propene-1-ol ⇌ H+ + NADH + cis-3-Chloroallyl aldehyde | cytosol | 1.1.1.1 | NZ_AP017367_1_4647411_4644808 | -
ATP:D-fructose 6-phosphotransferase | ATP + D-Fructose → H+ + ADP + 6-O-phosphonato-beta-D-fructofuranose | cytosol | 2.7.1.4 | - | -
alpha-D-Glucose 6-phosphate ketol-isomerase | 6-O-phosphonato-alpha-D-glucopyranose ⇌ 6-O-phosphonato-beta-D-fructofuranose | cytosol | 5.3.1.9 | NZ_AP017367_1_1253270_1251738 | -
ATP:alpha-D-glucose 6-phosphotransferase | ATP + ALPHA-D-GLUCOSE → H+ + ADP + 6-O-phosphonato-alpha-D-glucopyranose | cytosol | 2.7.1.1, 2.7.1.2 | NZ_AP017367_1_584197_585234 | -
ATP:D-fructose 6-phosphotransferase | ATP + FRUCTOSE → H+ + ADP + 6-O-phosphonato-beta-D-fructofuranose | cytosol | 2.7.1.4 | - | -
Ribulose Phosphate 3 Epimerase | L-ribulose-5-phosphate ⇌ L-Xylulose 5-phosphate | cytosol | 5.1.3.1 | NZ_AP017367_1_923663_924346 | -

Genes: NZ_AP017367_1_1684548_1682818, NZ_AP017367_1_5405587_5404190, NZ_AP017367_1_4647429_4644823, NZ_AP017367_1_3553187_3551196, NZ_AP017367_1_584197_585234, NZ_AP017367_1_1406654_1407637, NZ_AP017367_1_1504691_1503699, NZ_AP017367_1_4647411_4644808, NZ_AP017367_1_1253270_1251738, NZ_AP017367_1_2868334_2867045, NZ_AP017367_1_245737_246747, NZ_AP017367_1_2917620_2918612, NZ_AP017367_1_4434917_4433934, NZ_AP017367_1_4647429_4644829, NZ_AP017367_1_3010563_3011777, NZ_AP017367_1_5404072_5403413, NZ_AP017367_1_1991916_1990384, NZ_AP017367_1_923663_924346, NZ_AP017367_1_1866124_1868463

Subsystem: heterolactic fermentation